Organism: Mus musculus
Category: Metabolic
Propagated by homology from PW020066

Summary
A triglyceride (TG, triacylglycerol, TAG, or triacylglyceride) is an ester derived from glycerol and three fatty acids. Triglycerides are the main constituents of body fat in humans and other animals, as well as vegetable fat. They are also present in the blood to enable the bidirectional transference of adipose fat and blood glucose from the liver, and are a major component of human skin oils. (Wikipedia) De novo biosynthesis of triglycerides is also known as the phosphatidic acid pathway, and it is mainly associated with the liver and adipose tissue. All membrane-localized enzymes are coloured dark green in the image. First, dihydroxyacetone phosphate (or glycerone phosphate) from glycolysis is used by the cytosolic enzyme glycerol-3-phosphate dehydrogenase [NAD(+)] to synthesize sn-glycerol 3-phosphate. Second, the mitochondrial outer membrane enzyme glycerol-3-phosphate acyltransferase esterifies an acyl-group to the sn-1 position of sn-glycerol 3-phosphate to form 1-acyl-sn-glycerol 3-phosphate (lysophosphatidic acid or LPA). The next three steps are localized to the endoplasmic reticulum membrane. The enzyme 1-acyl-sn-glycerol-3-phosphate acyltransferase converts LPA into phosphatidic acid (1,2-diacyl-sn-glycerol 3-phosphate) by esterifying an acyl-group to the sn-2 position of the glycerol backbone. Next, magnesium-dependent phosphatidate phosphatase catalyzes the conversion of phosphatidic acid into diacylglycerol. Last, the enzyme diacylglycerol O-acyltransferase synthesizes triacylglycerol from diacylglycerol and a fatty acyl-CoA.

Reactions among these elements
1. Dihydroxyacetone phosphate + NADH => Glycerol 3-phosphate + NAD; catalyst: Glycerol-3-phosphate dehydrogenase [NAD(+)], cytoplasmic (Gpd1)
2. Eicosanoyl-CoA + Glycerol 3-phosphate => Coenzyme A + LysoPA(20:0/0:0); catalyst: Glycerol-3-phosphate acyltransferase (Gpam)
3. LysoPA(20:0/0:0) + Nervonoyl-CoA => Coenzyme A + PA(20:0/24:1(15Z)); catalyst: 1-Acyl-sn-glycerol-3-phosphate acyltransferase (Agpat2)
4. PA(20:0/24:1(15Z)) + Water => DG(20:0/24:1(15Z)/0:0) + Phosphate; catalyst: Phosphatidate phosphatase (Lpin1)
5. DG(20:0/24:1(15Z)/0:0) + Linoleoyl-CoA => TG(20:0/24:1(15Z)/18:2(9Z,12Z)) + Coenzyme A; catalyst: Diacylglycerol O-acyltransferase

Proteins
Glycerol-3-phosphate dehydrogenase [NAD(+)], cytoplasmic (Gpd1, P13707)

Metabolites
Coenzyme A; DG(20:0/24:1(15Z)/0:0); Dihydroxyacetone phosphate; Eicosanoyl-CoA; Glycerol 3-phosphate; Hydrogen Ion; Linoleoyl-CoA; LysoPA(20:0/0:0); NAD; NADH; Nervonoyl-CoA; PA(20:0/24:1(15Z)); Phosphate; TG(20:0/24:1(15Z)/18:2(9Z,12Z)); Water

Pathway: De Novo Triacylglycerol Biosynthesis TG(20:0/24:1(15Z)/18:2(9Z,12Z)) (PW135318)